TCA cycle I (prokaryotic) in an organism that the file does not name
Subsystem of halo_metacycmodel_60 (Halo-GEM), a genome-scale metabolic model of an organism that the file does not name. It holds 8 reactions and 15 genes.

reaction | equation | compartment | EC | gene rule | PMID
fumarase;fumarate hydratase;fumarase C;fumarase A;fumarase B | (S)-malate <=> fumarate + H2O | system | 4.2.1.2 | g3660 or g3905 | -
succinyl-CoA synthetase (ADP-forming);succinate-CoA ligase;Succinyl-CoA ligase;succinyl-CoA ligase | ATP + CoA + succinate <=> ADP + phosphate + succinyl-CoA | system | 6.2.1.5 | g3034 or g3035 | -
malate dehydrogenase;malate dehydrogenase (NAD-linked);malate dehydrogenase (NAD) | (S)-malate + NAD+ <=> NADH + oxaloacetate + H+ | system | 1.1.1.37 | g0610 | -
citrate synthase | acetyl-CoA + oxaloacetate + H2O => citrate + CoA + H+ | system | 2.3.3.16, 2.3.3.1 | g3026 | -
citrate hydro-lyase;citrate dehydratase;citrate hydro-lyase (cis-aconitate-forming);aconitase;aconitate hydratase;Cytoplasmic aconitate hydratase | citrate <=> cis-aconitate + H2O | system | - | g1296 or g1297 or g3230 or g3688 or g3689 | -
D-threo-isocitrate hydro-lyase (cis-aconitate-forming);aconitate hydratase;aconitase | cis-aconitate + H2O <=> D-threo-isocitrate | system | - | g1297 or g3689 | -
isocitrate dehydrogenase;NADP-dependent isocitrate dehydrogenase;NADP+-dependent isocitrate dehydrogenase | NADP+ + D-threo-isocitrate <=> 2-oxoglutarate + CO2 + NADPH | system | 1.1.1.42 | g3080 | -
2-ketoglutarate dehydrogenase;dihydrolipoamide dehydrogenase;2-oxoglutarate dehydrogenase | 2-oxoglutarate + CoA + NAD+ => CO2 + NADH + succinyl-CoA | system | - | g3031 or g3032 or g3033 | -

Genes: g3660, g3905, g3026, g1297, g3689, g1296, g3230, g3688, g3031, g3032, g3033, g3080, g3034, g3035, g0610